Path2Models BMID000000141001: Amino sugar and nucleotide sugar metabolism
Organism: Maribacter sp. (strain HTCC2170 / KCCM 42371)
45 reactions and 57 genes.
The model assigns no subsystems; reactions are grouped by the KEGG pathway of their KEGG reaction, so a group may be only a fragment of its pathway. Arrows are two-way because the pipeline did not curate directions.

1. GDP-mannose 4,6-hydro-lyase (GDP-4-dehydro-6-deoxy-D-mannose-forming), EC 4.2.1.47
   H2O + GDP-4-dehydro-6-deoxy-alpha-D-mannose(2-) <=> GDP-alpha-D-mannose  (intracellular)
   Genes: FB2170_05780 or MetaCyc_GH3X_1429_MONOMER

2. GTP:alpha-D-mannose-1-phosphate guanylyltransferase, EC 2.7.7.13
   H(+) + GTP + alpha-D-mannose 1-phosphate(2-) <=> diphosphate(3-) + GDP-alpha-D-mannose  (intracellular)
   Genes: FB2170_17321 or MetaCyc_GH3X_244_MONOMER

3. GDP:D-mannose-1-phosphate guanylyltransferase, EC 2.7.7.22
   H(+) + GDP-alpha-D-mannose + phosphate <=> H(+) + GDP(2-) + alpha-D-mannose 1-phosphate(2-)  (intracellular)
   Genes: FB2170_17321 or MetaCyc_GH3X_244_MONOMER

4. D-mannose 6-phosphate 1,6-phosphomutase, EC 5.4.2.8
   alpha-D-mannose 1-phosphate(2-) <=> D-mannopyranose 6-phosphate(2-)  (intracellular)
   Genes: MetaCyc_GH3X_3009_MONOMER

5. D-mannose-6-phosphate aldose-ketose-isomerase, EC 5.3.1.8
   beta-D-fructofuranose 6-phosphate(2-) <=> D-mannopyranose 6-phosphate(2-)  (intracellular)
   Genes: FB2170_16106 or MetaCyc_GH3X_1893_MONOMER or MetaCyc_GH3X_3454_MONOMER

6. GDP-D-mannose:NAD+ 6-oxidoreductase, EC 1.1.1.132
   H2O + 2 NAD(+) + GDP-alpha-D-mannose <=> 3 H(+) + 2 NADH(2-) + GDP-D-mannuronate  (intracellular)
   Genes: MetaCyc_GH3X_2255_MONOMER

7. UDP-glucose:NAD+ 6-oxidoreductase, EC 1.1.1.22
   H2O + UDP-D-glucose(2-) + 2 NAD(+) <=> 3 H(+) + 2 NADH(2-) + UDP-alpha-D-glucuronate(3-)  (intracellular)
   Genes: FB2170_10026 or MetaCyc_GH3X_2255_MONOMER or MetaCyc_GH3X_2258_MONOMER

8. UDP-N-acetylmuramate:NADP+ oxidoreductase, EC 1.1.1.158
   H(+) + NADH(2-) + UDP-N-acetyl-3-O-(1-carboxylatovinyl)-alpha-D-glucosamine <=> UDP-N-acetyl-alpha-D-muramate + NAD(+)  (intracellular)
   Genes: FB2170_16481

9. R06894, EC 1.1.1.-
   H2O + 2 NAD(+) + UDP-N-acetyl-alpha-D-galactosamine <=> 2 H(+) + H(+) + 2 NADH(2-) + UDP-N-2-acetamido-2-deoxy-alpha-D-glucuronate  (intracellular)
   Genes: FB2170_10011

10. UDP-N-acetylmuramate:NADP+ oxidoreductase, EC 1.1.1.158
   H(+) + UDP-N-acetyl-3-O-(1-carboxylatovinyl)-alpha-D-glucosamine + NADPH <=> NADP(+) + UDP-N-acetyl-alpha-D-muramate  (intracellular)
   Genes: FB2170_16481 or MetaCyc_GH3X_75_MONOMER

11. CDP-abequose:NADP+ 4-oxidoreductase, EC 1.1.1.341, 4.2.1.-
   H(+) + CDP-4-dehydro-3,6-dideoxy-D-glucose(2-) + NADPH <=> CDP-alpha-D-abequose + NADP(+)  (intracellular)
   Genes: MetaCyc_GH3X_2266_MONOMER

12. UDP-glucuronate 4-epimerase, EC 5.1.3.6
   UDP-alpha-D-galacturonate <=> UDP-alpha-D-glucuronate(3-)  (intracellular)
   Genes: FB2170_10021

13. UDP-D-glucuronate carboxy-lyase (UDP-D-xylose-forming), EC 4.1.1.35
   H(+) + UDP-alpha-D-glucuronate(3-) <=> CO(2) + UDP-alpha-D-xylose  (intracellular)
   Genes: MetaCyc_GH3X_1420_MONOMER

14. CTP:alpha-D-glucose-1-phosphate cytidylyltransferase, EC 2.7.7.33
   H(+) + diphosphate(3-) + CDP-D-glucose(2-) <=> H(+) + CTP(3-) + alpha-D-glucose 1-phosphate(2-)  (intracellular)
   Genes: FB2170_10076 or MetaCyc_GH3X_2268_MONOMER

15. CTP:N-acetylneuraminate cytidylyltransferase, EC 2.7.7.43
   H(+) + diphosphate(3-) + CMP-N-acetyl-beta-neuraminate <=> N-acetylneuraminate + CTP(3-)  (intracellular)
   Genes: FB2170_05775

16. phosphoenolpyruvate:N-acetyl-D-mannosamine C-(1-carboxyvinyl)transferase (phosphate-hydrolysing, 2-carboxy-2-oxoethyl-forming), EC 2.5.1.56, 4.1.3.19
   H2O + N-acetyl-alpha-D-mannosamine + phosphoenolpyruvate <=> N-acetylneuraminate + phosphate  (intracellular)
   Genes: FB2170_05795

17. D-Mannitol:NAD+ 2-oxidoreductase, EC 4.1.3.3
   pyruvate + N-acetyl-alpha-D-mannosamine <=> N-acetylneuraminate  (intracellular)
   Genes: FB2170_03935

18. CTP:N-glycoloylneuraminate cytidylyltransferase, EC 2.7.7.43
   H(+) + diphosphate(3-) + CMP-N-glycoloyl-beta-neuraminate(2-) <=> N-glycoloylneuraminate + CTP(3-)  (intracellular)
   Genes: FB2170_05775

19. UDP-glucose:alpha-D-galactose-1-phosphate uridylyltransferase, EC 2.7.7.12
   alpha-D-galactose 1-phosphate(2-) + UDP-D-glucose(2-) <=> alpha-D-glucose 1-phosphate(2-) + UDP-alpha-D-galactose  (intracellular)
   Genes: FB2170_14563 or MetaCyc_GH3X_3146_MONOMER

20. alpha-D-Glucose 1-phosphate 1,6-phosphomutase, EC 5.4.2.10, 5.4.2.2, 5.4.2.5, 5.4.2.6, 5.4.2.8
   alpha-D-glucose 6-phosphate(2-) <=> alpha-D-glucose 1-phosphate(2-)  (intracellular)
   Genes: MetaCyc_GH3X_3009_MONOMER

21. ATP:alpha-D-glucose-1-phosphate adenylyltransferase, EC 2.7.7.27
   H(+) + ATP + alpha-D-glucose 1-phosphate(2-) <=> diphosphate(3-) + ADP-D-glucose  (intracellular)

22. UTP:alpha-D-galactose-1-phosphate uridylyltransferase, EC 2.7.7.10
   H(+) + diphosphate(3-) + UDP-alpha-D-galactose <=> H(+) + UTP (3-) + alpha-D-galactose 1-phosphate(2-)  (intracellular)
   Genes: FB2170_14563 or MetaCyc_GH3X_3146_MONOMER

23. ATP:D-galactose 1-phosphotransferase, EC 2.7.1.6
   H(+) + alpha-D-galactose 1-phosphate(2-) + ADP <=> ATP + D-galactopyranose  (intracellular)
   Genes: FB2170_14568

24. UTP:N-acetyl-alpha-D-glucosamine-1-phosphate uridylyltransferase, EC 2.7.7.23
   H(+) + diphosphate(3-) + UDP-N-acetyl-alpha-D-glucosamine(2-) <=> H(+) + UTP (3-) + N-acetyl-alpha-D-glucosamine 1-phosphate(2-)  (intracellular)
   Genes: MetaCyc_GH3X_448_MONOMER

25. Acetyl-CoA:D-glucosamine-1-phosphate N-acetyltransferase, EC 2.3.1.157
   H(+) + CoA + N-acetyl-alpha-D-glucosamine 1-phosphate(2-) <=> acetyl-CoA(4-) + alpha-D-glucosamine 1-phosphate(1-)  (intracellular)

26. D-Glucosamine 1-phosphate 1,6-phosphomutase, EC 5.4.2.10, 5.4.2.2
   alpha-D-glucosamine 1-phosphate(1-) <=> 2-ammonio-2-deoxy-D-glucopyranose 6-phosphate(1-)  (intracellular)
   Genes: MetaCyc_GH3X_3009_MONOMER

27. L-glutamine:D-fructose-6-phosphate isomerase (deaminating), EC 2.6.1.16
   L-glutamine zwitterion + beta-D-fructofuranose 6-phosphate(2-) <=> 2-ammonio-2-deoxy-D-glucopyranose 6-phosphate(1-) + L-glutamate  (intracellular)
   Genes: FB2170_07394 or FB2170_09781 or FB2170_13723 or MetaCyc_GH3X_1739_MONOMER

28. D-glucosamine-6-phosphate aminohydrolase (ketol isomerizing), EC 3.5.99.6
   H2O + 2-ammonio-2-deoxy-D-glucopyranose 6-phosphate(1-) <=> NH4(+) + beta-D-fructofuranose 6-phosphate(2-)  (intracellular)
   Genes: FB2170_09781 or FB2170_13723 or FB2170_07394 or MetaCyc_GH3X_2211_MONOMER

29. alpha-D-Glucose 6-phosphate ketol-isomerase, EC 5.3.1.9
   beta-D-fructofuranose 6-phosphate(2-) <=> alpha-D-glucose 6-phosphate(2-)  (intracellular)
   Genes: FB2170_07155 or MetaCyc_GH3X_1696_MONOMER

30. ATP:alpha-D-glucose 6-phosphotransferase, EC 2.7.1.1, 2.7.1.2
   H(+) + alpha-D-glucose 6-phosphate(2-) + ADP <=> ATP + alpha-D-glucose  (intracellular)
   Genes: FB2170_06640 or FB2170_07529 or FB2170_17456 or FB2170_01906

31. Polyphosphate:D-glucose 6-phosphotransferase, EC 2.7.1.63
   an oligophosphate + alpha-D-glucose <=> an oligophosphate + alpha-D-glucose 6-phosphate(2-)  (intracellular)
   Genes: FB2170_01906 or FB2170_06640 or FB2170_07529 or FB2170_17456

32. ATP:D-fructose 6-phosphotransferase, EC 2.7.1.1, 2.7.1.4
   H(+) + ADP + beta-D-fructofuranose 6-phosphate(2-) <=> beta-D-fructofuranose + ATP  (intracellular)
   Genes: FB2170_06765

33. UDP-glucose 4-epimerase, EC 5.1.3.2
   UDP-D-glucose(2-) <=> UDP-alpha-D-galactose  (intracellular)
   Genes: FB2170_03295 or MetaCyc_GH3X_936_MONOMER

34. UDP-N-acetyl-D-glucosamine 4-epimerase, EC 5.1.3.2, 5.1.3.7
   UDP-N-acetyl-alpha-D-glucosamine(2-) <=> UDP-N-acetyl-alpha-D-galactosamine  (intracellular)
   Genes: FB2170_10016

35. Phosphoenolpyruvate:UDP-N-acetyl-D-glucosamine 1-carboxyvinyl-transferase, EC 2.5.1.7
   UDP-N-acetyl-alpha-D-glucosamine(2-) + phosphoenolpyruvate <=> UDP-N-acetyl-3-O-(1-carboxylatovinyl)-alpha-D-glucosamine + phosphate  (intracellular)
   Genes: FB2170_10409 or MetaCyc_GH3X_2333_MONOMER

36. N-acetylmuramate 6-phosphate hydro-lyase (N-acetyl-D-glucosamine 6-phosphate forming), EC 4.2.1.126
   (R)-lactate + N-acetyl-D-glucosamine 6-phosphate <=> N-acetyl-beta-muramate 6-phosphate + H2O  (intracellular)
   Genes: FB2170_09791

37. chitobiose N-acetylglucosaminohydrolase, EC 3.2.1.52
   N,N'-diacetylchitobiose + H2O <=> 2 N-acetyl-D-glucosamine  (intracellular)
   Genes: FB2170_00805 or FB2170_13933 or MetaCyc_GH3X_439_MONOMER or MetaCyc_GH3X_570_MONOMER or MetaCyc_GH3X_571_MONOMER or MetaCyc_GH3X_1321_MONOMER or MetaCyc_GH3X_1484_MONOMER or MetaCyc_GH3X_2236_MONOMER or MetaCyc_GH3X_3020_MONOMER

38. D-Mannitol:NAD+ 2-oxidoreductase, EC 5.-.-.-, 5.1.3.8
   N-acetyl-alpha-D-mannosamine <=> N-acetyl-D-glucosamine  (intracellular)
   Genes: FB2170_03930

39. D-Mannitol:NAD+ 2-oxidoreductase, EC 3.2.1.14
   H2O + chitin <=> N-acetyl-D-glucosamine + chitin  (intracellular)
   Genes: FB2170_01392

40. [1,4-(N-Acetyl-beta-D-glucosaminyl)]n glycanohydrolase, EC 3.2.1.14
   H2O + chitin <=> N-acetyl-D-glucosaminide + chitin  (intracellular)
   Genes: FB2170_01392

41. CDPglucose 4,6-hydro-lyase, EC 4.2.1.45
   CDP-4-dehydro-6-deoxy-D-glucose(2-) + H2O <=> CDP-D-glucose(2-)  (intracellular)
   Genes: FB2170_10071 or MetaCyc_GH3X_2267_MONOMER

42. N-Acetyl-D-glucosamine 6-phosphate 2-epimerase, EC 5.1.3.9
   N-acetyl-D-glucosamine 6-phosphate <=> N-acetyl-D-mannosamine-6-phosphate  (intracellular)

43. phosphoenolpyruvate:N-acetyl-D-mannosamine-6-phosphate C-(1-carboxyvinyl)transferase (phosphate-hydrolysing, 2-carboxy-2-oxoethyl-forming), EC 2.5.1.56, 2.5.1.57
   N-acetyl-D-mannosamine-6-phosphate + H2O + phosphoenolpyruvate <=> N-acetylneuraminate-9-phosphate + phosphate  (intracellular)
   Genes: FB2170_05795

44. ATP:N-acyl-D-mannosamine 6-phosphotransferase, EC 2.7.1.59, 2.7.1.60
   H(+) + N-acetyl-D-mannosamine-6-phosphate + ADP <=> ATP + N-acetyl-alpha-D-mannosamine  (intracellular)

45. UDP-N-acetyl-D-glucosamine 2-epimerase, EC 3.2.1.-, 3.2.1.183, 5.1.3.14
   H2O + UDP-N-acetyl-alpha-D-glucosamine(2-) <=> H(+) + UDP + N-acetyl-alpha-D-mannosamine  (intracellular)